fatty acid beta-oxidation II (peroxisome) in Corynebacterium freiburgense DSM 45254
Subsystem of 1121360.3 (emmamglass/ProbioticsAndWomensHealth), a genome-scale metabolic model of Corynebacterium freiburgense DSM 45254. It holds 3 reactions and 2 genes.
The model file names no subsystems; reactions are grouped by the subsystem or pathway that their identifiers have in BiGG, VMH, KEGG or MetaCyc, so a group may be only a fragment of its pathway.
The model names genes by KEGG entries, such as fnu:FN1424. These are probably homologs, not this organism's own genes.

1. Acyl-Coa Oxidase, EC 1.3.3.6
   Hexanoyl-CoA + O2 → H2O2 + (2E)-Hexenoyl-CoA  (cytosol)
   Genes: fnu:FN1424 or btrm:SAMEA390648701313

2. Acyl-Coa Oxidase, EC 1.3.3.6
   Myristoyl-CoA + O2 → H2O2 + (2E)-Tetradecenoyl-CoA  (cytosol)
   Genes: btrm:SAMEA390648701313

3. Acyl-Coa Oxidase, EC 1.3.3.6
   O2 + Palmitoyl-CoA → H2O2 + (2E)-Hexadecenoyl-CoA  (cytosol)
   Genes: btrm:SAMEA390648701313